One subsystem of DL (cumbof/muODE), a genome-scale metabolic model of an organism or community that the file does not name: 35 reactions and 3 genes.

reaction | equation | compartment | EC | gene rule | PMID
pyruvate:thiamin diphosphate acetaldehydetransferase (decarboxylating) | H+ + Pyruvate + TPP => CO2 + 2-Hydroxyethyl-ThPP | cytosol | 2.2.1.6 | CP102280_1_1013 or CP102280_1_1210 | -
Butanoate:CoA ligase (AMP-forming) | ATP + CoA + Butyrate => PPi + H+ + AMP + Butyryl-CoA | cytosol | 6.2.1.2, 6.2.1.3 | CP102280_1_1060 | -
Palmitate:CoA ligase (AMP-forming) | ATP + CoA + Palmitate => PPi + H+ + AMP + Palmitoyl-CoA | cytosol | 6.2.1.2, 6.2.1.3 | CP102280_1_1060 | -
FACOAL140(ISO) | ATP + CoA + fa1 => PPi + AMP + fa1coa | cytosol | 6.2.1.2, 6.2.1.3 | CP102280_1_1060 | -
FACOAL150(anteiso) | ATP + CoA + fa4 => PPi + AMP + fa4coa | cytosol | 6.2.1.2, 6.2.1.3 | CP102280_1_1060 | -
FACOAL150(ISO) | ATP + CoA + fa3 => PPi + AMP + fa3coa | cytosol | 6.2.1.2, 6.2.1.3 | CP102280_1_1060 | -
FACOAL160(ISO) | ATP + CoA + fa6 => PPi + AMP + fa6coa | cytosol | 6.2.1.2, 6.2.1.3 | CP102280_1_1060 | -
FACOAL170(anteiso) | ATP + CoA + fa12 => PPi + AMP + fa12coa | cytosol | 6.2.1.2, 6.2.1.3 | CP102280_1_1060 | -
FACOAL170(ISO) | ATP + CoA + fa11 => PPi + AMP + fa11coa | cytosol | 6.2.1.2, 6.2.1.3 | CP102280_1_1060 | -
acyl-coenzyme A ligase | ATP + CoA + Myristic acid => PPi + H+ + AMP + Myristoyl-CoA | cytosol | 6.2.1.2, 6.2.1.3 | CP102280_1_1060 | -
fatty-acid-CoA ligase (decanoate transport via vectoral Co-A coupling) | ATP [cytosol] + CoA [cytosol] + H+ [extracellular space] + Decanoate [extracellular space] => PPi [cytosol] + 2 H+ [cytosol] + AMP [cytosol] + Decanoyl-CoA [cytosol] | several | 6.2.1.2, 6.2.1.3 | CP102280_1_1060 | -
fatty-acid-CoA ligase (dodecanoate transport via vectoral Co-A coupling) | ATP [cytosol] + CoA [cytosol] + H+ [extracellular space] + ddca [extracellular space] => PPi [cytosol] + 2 H+ [cytosol] + AMP [cytosol] + Lauroyl-CoA [cytosol] | several | 6.2.1.2, 6.2.1.3 | CP102280_1_1060 | -
fatty-acid-CoA ligase (tetradecanoate transport via vectoral Co-A coupling) | ATP [cytosol] + CoA [cytosol] + H+ [extracellular space] + Myristic acid [extracellular space] => PPi [cytosol] + 2 H+ [cytosol] + AMP [cytosol] + Myristoyl-CoA [cytosol] | several | 6.2.1.2, 6.2.1.3 | CP102280_1_1060 | -
fatty-acid-CoA ligase (tetradecenoate transport via vectoral Co-A coupling) | ATP [cytosol] + CoA [cytosol] + H+ [extracellular space] + tetradecenoate [extracellular space] => PPi [cytosol] + H+ [cytosol] + AMP [cytosol] + Tetradecenoyl-CoA [cytosol] | several | 6.2.1.2, 6.2.1.3 | CP102280_1_1060 | -
fatty-acid-CoA ligase (hexadecanoate transport via vectoral Co-A coupling) | ATP [cytosol] + CoA [cytosol] + H+ [extracellular space] + Palmitate [extracellular space] => PPi [cytosol] + 2 H+ [cytosol] + AMP [cytosol] + Palmitoyl-CoA [cytosol] | several | 6.2.1.2, 6.2.1.3 | CP102280_1_1060 | -
fatty-acid-CoA ligase (hexadecenoate transport via vectoral Co-A coupling) | ATP [cytosol] + CoA [cytosol] + H+ [extracellular space] + hexadecenoate [extracellular space] => PPi [cytosol] + H+ [cytosol] + AMP [cytosol] + Hexadecenoyl-CoA [cytosol] | several | 6.2.1.2, 6.2.1.3 | CP102280_1_1060 | -
fatty-acid-CoA ligase (octadecanoate transport via vectoral Co-A coupling) | ATP [cytosol] + CoA [cytosol] + H+ [extracellular space] + ocdca [extracellular space] => PPi [cytosol] + 2 H+ [cytosol] + AMP [cytosol] + strcoa [cytosol] | several | 6.2.1.2, 6.2.1.3 | CP102280_1_1060 | -
fatty-acid-CoA ligase (octadecenoate transport via vectoral Co-A coupling) | ATP [cytosol] + CoA [cytosol] + H+ [extracellular space] + octadecenoate [extracellular space] => PPi [cytosol] + H+ [cytosol] + AMP [cytosol] + Octadecenoyl-CoA [cytosol] | several | 6.2.1.2, 6.2.1.3 | CP102280_1_1060 | -
fatty-acid-CoA ligase (hexanoate transport via vectoral Co-A coupling) | ATP [cytosol] + CoA [cytosol] + H+ [extracellular space] + Hexanoate [extracellular space] => PPi [cytosol] + 2 H+ [cytosol] + AMP [cytosol] + Hexanoyl-CoA [cytosol] | several | 6.2.1.2, 6.2.1.3 | CP102280_1_1060 | -
fatty-acid-CoA ligase (octanoate transport via vectoral Co-A coupling) | ATP [cytosol] + CoA [cytosol] + H+ [extracellular space] + octanoate [extracellular space] => PPi [cytosol] + 2 H+ [cytosol] + AMP [cytosol] + Octanoyl-CoA [cytosol] | several | 6.2.1.2, 6.2.1.3 | CP102280_1_1060 | -
octanoyl-CoA ligase | ATP + CoA + octanoate => PPi + H+ + AMP + Octanoyl-CoA | cytosol | 6.2.1.2, 6.2.1.3 | CP102280_1_1060 | -
fatty-acid--CoA ligase (octadecynoate) | ATP + CoA + octadecynoate => PPi + AMP + Octadecynoyl-CoA | cytosol | 6.2.1.2, 6.2.1.3 | CP102280_1_1060 | -
acyl-coenzyme A ligase | ATP + CoA + ocdca => PPi + H+ + AMP + strcoa | cytosol | 6.2.1.2, 6.2.1.3 | CP102280_1_1060 | -
acyl-coenzyme A ligase | ATP + CoA + ddca => PPi + H+ + AMP + Lauroyl-CoA | cytosol | 6.2.1.2, 6.2.1.3 | CP102280_1_1060 | -
fatty-acid--CoA ligase (decanoate), peroxisomal | ATP + CoA + Decanoate => PPi + H+ + AMP + Decanoyl-CoA | cytosol | 6.2.1.2, 6.2.1.3 | CP102280_1_1060 | -
fatty-acid--CoA ligase (Iso-C16:1) | ATP + CoA + Fatty acid (Iso-C16:1) <=> PPi + H+ + AMP + Iso-C16:1 CoA | cytosol | 6.2.1.2, 6.2.1.3 | CP102280_1_1060 | -
fatty-acid--CoA ligase (anteiso-C17:1) | ATP + CoA + Fatty acid (Anteiso-C17:1) <=> PPi + H+ + AMP + Anteiso-C17:1 CoA | cytosol | 6.2.1.2, 6.2.1.3 | CP102280_1_1060 | -
fatty-acid--CoA ligase (Iso-C17:1) | ATP + CoA + Fatty acid (Iso-C17:1) <=> PPi + H+ + AMP + Iso-C17:1 CoA | cytosol | 6.2.1.2, 6.2.1.3 | CP102280_1_1060 | -
fatty-acid--CoA ligase (Iso-C14:0) | ATP + CoA + fa1 => PPi + AMP + Iso-C14:0 CoA | cytosol | 6.2.1.2, 6.2.1.3 | CP102280_1_1060 | -
fatty-acid--CoA ligase (anteiso-C15:0) | ATP + CoA + fa4 => PPi + AMP + Anteiso-C15:0 CoA | cytosol | 6.2.1.2, 6.2.1.3 | CP102280_1_1060 | -
fatty-acid--CoA ligase (Iso-C15:0) | ATP + CoA + fa3 => PPi + AMP + Iso-C15:0 CoA | cytosol | 6.2.1.2, 6.2.1.3 | CP102280_1_1060 | -
fatty-acid--CoA ligase (Iso-C16:0) | ATP + CoA + fa6 => PPi + AMP + Iso-C16:0 CoA | cytosol | 6.2.1.2, 6.2.1.3 | CP102280_1_1060 | -
fatty-acid--CoA ligase (Iso-C17:0) | ATP + CoA + fa11 => PPi + AMP + Iso-C17:0 CoA | cytosol | 6.2.1.2, 6.2.1.3 | CP102280_1_1060 | -
acyl coa transferase (c18:1(c9)) | ATP + CoA + Oleate => PPi + H+ + AMP + cis-octadec-9-enoyl-coa | cytosol | 6.2.1.2, 6.2.1.3 | CP102280_1_1060 | -
4-Methyl-2-oxopentanoate decarboxylase | H+ + 4MOP => CO2 + 3-Methylbutanal | cytosol | 4.1.1.72 | - | -

Subsystem: long chain fatty acid ester synthesis (engineered)